AGORA2 Staphylococcus aureus M0780: NAD metabolism
Organism: Staphylococcus aureus M0780
10 reactions and 8 genes.

1. NAD Kinase (NADK), EC 2.7.1.23
   ATP + NAD+ -> ADP + H+ + NADP+  (cytosol)
   Genes: U3G_RS08450
   Rhea 18632; KEGG R00104; MetaNetX MNXR101882

2. NAD kinase (dTTP) (NADK2), EC 2.7.1.23
   dTTP + NAD+ -> dTDP + H+ + NADP+  (cytosol)
   Genes: U3G_RS08450
   MetaNetX MNXR94325

3. Purine-Nucleoside Phosphorylase (PNP), EC 2.4.2.-, 2.4.2.1
   phosphate + N-Ribosylnicotinamide <-> H+ + Nicotinamide + alpha-D-Ribose 1-phosphate  (cytosol)
   Genes: U3G_RS04470 or U3G_RS14385
   KEGG R02294; MetaNetX MNXR103048

4. nicotinamidase (NNAM), EC 3.5.1.19
   H2O + Nicotinamide -> Nicotinate + Ammonium  (cytosol)
   Genes: U3G_RS13415
   MetaNetX MNXR83458

5. NAPRTase (NAPRT), EC 2.4.2.11
   H+ + Nicotinate + 5-Phospho-alpha-D-ribose 1-diphosphate -> Nicotinate D-ribonucleotide + Diphosphate  (cytosol)
   Genes: U3G_RS13390
   MetaNetX MNXR101910

6. Nicotinate-Nucleotide Adenylyltransferase (NNATr), EC 2.7.7.1, 2.7.7.18
   ATP + H+ + Nicotinate D-ribonucleotide -> Deamino-NAD+ + Diphosphate  (cytosol)
   Genes: 1158697.3.1468_4.peg
   Rhea 22863; KEGG R03005; MetaNetX MNXR101978

7. NAD synthase (nh3) (NADS1), EC 6.3.1.5, 6.3.5.1
   ATP + Deamino-NAD+ + Ammonium -> AMP + H+ + NAD+ + Diphosphate  (cytosol)
   Genes: 1158697.3.1847.peg
   Rhea 21191; KEGG R00189; MetaNetX MNXR101897

8. Nicotinate-nucleotide dimethylbenzimidazole phosphoribosyltransferase (NNDMBRT), EC 2.4.2.21
   5,6-Dimethylbenzimidazole + Nicotinate D-ribonucleotide -> N1-(5-Phospho-alpha-D-ribosyl)-5,6-dimethylbenzimidazole + H+ + Nicotinate  (cytosol)
   MetaNetX MNXR3837

9. nucleotide phosphatase (NP1_r), EC 2.4.2.1
   H+ + Nicotinate + alpha-D-Ribose 1-phosphate <-> Nicotinate D-ribonucleoside + phosphate  (cytosol)
   Genes: U3G_RS14385 or U3G_RS04470
   MetaNetX MNXR3856

10. Nicotinate D-Ribonucleotide Phosphohydrolase (NT5C), EC 3.1.3.-, 3.1.3.5
   H2O + Nicotinate D-ribonucleotide -> Nicotinate D-ribonucleoside + phosphate  (cytosol)
   Genes: U3G_RS17335
   Rhea 30938; KEGG R03346; MetaNetX MNXR102027